AGORA 1.03 Microbacterium paraoxydans 77MFTsu3.2: Glutamate metabolism
Organism: Microbacterium paraoxydans 77MFTsu3.2
8 reactions and 10 genes.

1. glutamate racemase (GLUR), EC 5.1.1.3
   D-Glutamate <=> L-glutamate(1-)  (cytosol)
   Genes: 1151126.3.peg.2793

2. 4-aminobutyrate transaminase (ABTAr)
   4-Aminobutanoate + 2-Oxoglutarate <=> L-glutamate(1-) + Succinic semialdehyde  (cytosol)
   Genes: g.29982.CDS.1260

3. Glutamine Synthetase (GLNS), EC 6.3.1.2
   ATP + L-glutamate(1-) + Ammonium => ADP + L-glutamine + H+ + phosphate  (cytosol)
   Genes: 1151126.3.peg.1190 or 1151126.3.peg.1196

4. glutaminase (GLUN), EC 1.4.1.13, 1.4.7.1, 3.5.1.2
   L-glutamine + H2O => L-glutamate(1-) + Ammonium  (cytosol)
   Genes: g.29982.CDS.1530

5. L-Glutamate:NADP+ oxidoreductase (transaminating) (GLUOX)
   2 L-glutamate(1-) + NADP+ <=> 2-Oxoglutarate + L-glutamine + H+ + NADPH  (cytosol)
   Genes: g.29982.CDS.1920 and g.29982.CDS.1777

6. glutamate synthase (NADPH) (GLUSy), EC 1.4.1.13
   2-Oxoglutarate + L-glutamine + H+ + NADPH => 2 L-glutamate(1-) + NADP+  (cytosol)
   Genes: 1151126.3.peg.1303 or 1151126.3.peg.1304

7. 1-pyrroline-5-carboxylate dehydrogenase (P5CD), EC 1.2.1.88, 1.5.1.12
   1-Pyrroline-5-carboxylate + 2 H2O + NAD+ => L-glutamate(1-) + H+ + NADH  (cytosol)
   Genes: g.29982.CDS.1842

8. 1-pyrroline-5-carboxylate dehydrogenase (PUTA3), EC 1.2.1.88, 1.5.1.12
   L-Glutamate 5-semialdehyde + H2O + NAD+ => L-glutamate(1-) + 2 H+ + NADH  (cytosol)
   Genes: g.29982.CDS.1842